prueba_sbml (anvasquezre/cobrapy_pipeline): Transport
Organism: an organism or community that the file does not name
29 reactions.
The model file names no subsystems; reactions are grouped by the subsystem or pathway that their identifiers have in BiGG, VMH, KEGG or MetaCyc, so a group may be only a fragment of its pathway.

- ch [cytosol] => ch [compartment x]. CH Biomass, no gene assigned.
- 1.372 ATP [cytosol] + dntp [cytosol] => 1.372 ADP [cytosol] + DNA [compartment x]. DNA Biomass, no gene assigned.
- 2 Mediator Reduced [periplasm] + NAD+ [cytosol] <=> H+ [cytosol] + 2 Mediator Oxidiced [periplasm] + NADH [cytosol]. Extracellular electron Transport, no gene assigned.
- Mediator Oxidiced [periplasm] <=> Mediator Oxidiced [extracellular space]. Mediator oxidized transporter via diffusion (Extracellular), no gene assigned.
- 2.7 ATP [cytosol] + 2 Mediator Reduced [periplasm] + NAD+ [cytosol] <=> 2.7 ADP [cytosol] + H+ [cytosol] + 2 Mediator Oxidiced [periplasm] + NADH [cytosol]. Extracellular electron Transport, no gene assigned.
- 2.7 ADP [cytosol] + 2 Mediator Reduced [periplasm] + NAD+ [cytosol] <=> 2.7 ATP [cytosol] + H+ [cytosol] + 2 Mediator Oxidiced [periplasm] + NADH [cytosol]. Extracellular electron Transport, no gene assigned.
- lip [cytosol] => lip [compartment x]. LIP Biomass, no gene assigned.
- ATP [cytosol] + Lps c [cytosol] => ADP [cytosol] + Lps c [compartment x]. LPS Biomass, no gene assigned.
- am__L [cytosol] + 4.306 ATP [cytosol] => 4.306 ADP [cytosol] + prot [compartment x]. PROT Biomass, no gene assigned.
- 0.4 ATP [cytosol] + ntp [cytosol] => 0.4 ADP [cytosol] + RNA c [compartment x]. RNA Biomass, no gene assigned.
- D-Lactate [periplasm] <=> H+ [extracellular space] + D-Lactate [extracellular space]. D lactate transport via diffusion (Extracellular), no gene assigned.
- D-Glucose [periplasm] <=> D glucose external [extracellular space]. Glucose transport via difussion (Extracellular), no gene assigned.
- Butanol [periplasm] <=> Butanol [extracellular space]. Butanol transport via diffusion (Extracellular), no gene assigned.
- Acetaldehyde [periplasm] <=> Acetaldehyde [extracellular space]. Acetaldehyde transport via diffusion (Extracellular), no gene assigned.
- Ethanol [periplasm] <=> Ethanol [extracellular space]. Ethanol transport via diffusion (Extracellular), no gene assigned.
- Phosphate [periplasm] <=> Phosphate [extracellular space]. Phosphate transport via diffusion (Extracellular), no gene assigned.
- Mediator Reduced [periplasm] <=> Mediator Reduced [extracellular space]. Mediator reduced transporter via diffusion (Extracellular), no gene assigned.
- H+ [periplasm] => H+ [extracellular space]. Proton transporter via protein membrane or diffusion, no gene assigned.
- Biomass: total [compartment x] => Biomass: total [extracellular space]. Biomass Transformation, no gene assigned.
- D-Glucose [periplasm] + Phosphoenolpyruvate [cytosol] => D-Glucose 6-phosphate [cytosol] + Pyruvate [cytosol]. D-glucose transport via PEP:Pyr PTS, no gene assigned.
- buty [cytosol] <=> buty [periplasm]. Butyrate Transport, no gene assigned.
- buty [periplasm] <=> buty [extracellular space] + H+ [extracellular space]. Butyrate transport via diffusion (Extracellular), no gene assigned.
- prop [cytosol] <=> prop [periplasm]. Propionate Periplasm Transport, no gene assigned.
- prop [periplasm] <=> H+ [extracellular space] + prop [extracellular space]. Propionate Extracellular Transport, no gene assigned.
- iaa [cytosol] <=> iaa [periplasm]. IAA Periplasm Transport, no gene assigned.
- iaa [periplasm] <=> H+ [extracellular space] + iaa [extracellular space]. IAA Extracellular Trnasport, no gene assigned.
- Formate [periplasm] <=> Formate [extracellular space] + H+ [extracellular space]. Formate transport via diffusion (Extracellular), no gene assigned.
- Formate [cytosol] => Formate [periplasm]. Formate transport via diffusion, no gene assigned.
- Formate [periplasm] => Formate [cytosol]. Formate transport in via proton symport, no gene assigned.